output (mishakula-group/BioEMMA_article): UTP and CTP de novo biosynthesis
Organism: an organism or community that the file does not name
17 reactions and 5 genes.

- ATP + 2'-Deoxy-5-hydroxymethylcytidine-5'-diphosphate <-> ADP + 2'-Deoxy-5-hydroxymethylcytidine-5'-triphosphate in the cytosol. ATP:2'-deoxy-5-hydroxymethylcytidine-5'-diphosphate phosphotransferase (EC 2.7.4.6), encoded by BJKHBEAE_01186 or BJKHBEAE_02539.
- ATP + UDP <-> ADP + UTP in the cytosol. ATP:UDP phosphotransferase (EC 2.7.4.6), encoded by BJKHBEAE_01186 or BJKHBEAE_02539.
- NH3 + ATP + UTP -> Phosphate + 2 H+ + ADP + CTP in the cytosol. UTP:ammonia ligase(ADP-forming) (EC 6.3.4.2), encoded by BJKHBEAE_00832.
- ATP + CDP <-> ADP + CTP in the cytosol. ATP:CDP phosphotransferase (EC 2.7.4.6), encoded by BJKHBEAE_01186 or BJKHBEAE_02539.
- H2O + ATP + L-Glutamine + UTP -> Phosphate + 2 H+ + ADP + L-Glutamate + CTP in the cytosol. UTP:L-glutamine amido-ligase (ADP-forming) (EC 6.3.4.2), encoded by BJKHBEAE_00832.
- H+ + ATP + UMP <-> ADP + UDP in the cytosol. ATP:UMP phosphotransferase (EC 2.7.4.22, 2.7.4.14), encoded by BJKHBEAE_00493 or BJKHBEAE_01661.
- ATP + GDP <-> ADP + GTP in the cytosol. ATP:GDP phosphotransferase (EC 2.7.4.6), encoded by BJKHBEAE_01186 or BJKHBEAE_02539.
- ATP + NDP <-> ADP + NTP in the cytosol. ATP:nucleoside-diphosphate phosphotransferase (EC 2.7.4.6), encoded by BJKHBEAE_01186 or BJKHBEAE_02539.
- H+ + ATP + CMP -> ADP + CDP in the cytosol. ATP:CMP phosphotransferase (EC 2.7.4.22, 2.7.4.14), encoded by BJKHBEAE_00493 or BJKHBEAE_01661.
- ATP + IDP <-> ADP + ITP in the cytosol. ATP:IDP phosphotransferase (EC 2.7.4.6), encoded by BJKHBEAE_01186 or BJKHBEAE_02539.
- ATP + dADP <-> ADP + dATP in the cytosol. ATP:dADP phosphotransferase (EC 2.7.4.6), encoded by BJKHBEAE_01186 or BJKHBEAE_02539.
- H+ + ATP + dCMP <-> ADP + dCDP in the cytosol. ATP:dCMP phosphotransferase (EC 2.7.4.22, 2.7.4.14), encoded by BJKHBEAE_00493 or BJKHBEAE_01661.
- ATP + dCDP <-> ADP + dCTP in the cytosol. ATP:dCDP phosphotransferase (EC 2.7.4.6), encoded by BJKHBEAE_01186 or BJKHBEAE_02539.
- ATP + dGDP <-> ADP + dGTP in the cytosol. ATP:dGDP phosphotransferase (EC 2.7.4.6), encoded by BJKHBEAE_01186 or BJKHBEAE_02539.
- ATP + dTDP <-> ADP + TTP in the cytosol. ATP:dTDP phosphotransferase (EC 2.7.4.6), encoded by BJKHBEAE_01186 or BJKHBEAE_02539.
- ATP + dUDP <-> ADP + dUTP in the cytosol. ATP:dUDP phosphotransferase (EC 2.7.4.6), encoded by BJKHBEAE_01186 or BJKHBEAE_02539.
- ATP + dIDP <-> ADP + dITP in the cytosol. ATP:dIDP phosphotransferase (EC 2.7.4.6), encoded by BJKHBEAE_01186 or BJKHBEAE_02539.

Genes: BJKHBEAE_01186, BJKHBEAE_02539, BJKHBEAE_00493, BJKHBEAE_01661, BJKHBEAE_00832